Latilactobacillus_curvatus_ELA204096_testmultiplegenomes (TheMEMOLab/SalmonMicrobialGenomeAtlas_SMGA): Thiamine metabolism
Organism: Latilactobacillus curvatus
5 reactions and 5 genes.
The model file names no subsystems; reactions are grouped by the subsystem or pathway that their identifiers have in BiGG, VMH, KEGG or MetaCyc, so a group may be only a fragment of its pathway.

reaction | equation | compartment | EC | gene rule | PMID
R_rxn00440: ATP thiamine diphosphotransferase | ATP + Thiamin → H+ + Thiamine diphosphate + AMP | cytosol | 2.7.6.2 | Latilactobacillus_curvatus_ELA204096__testmultiplegenomes.RAST.CDS.1505 | -
R_rxn02484: ATP 4 amino 5 hydroxymethyl 2 methylpyrimidine 5 phosphotransferase | ATP + 4-Amino-5-hydroxymethyl-2-methylpyrimidine → ADP + H+ + 4-Amino-2-methyl-5-phosphomethylpyrimidine | cytosol | 2.7.1.49 | (Latilactobacillus_curvatus_ELA204096__testmultiplegenomes.RAST.CDS.246 or Latilactobacillus_curvatus_ELA204096__testmultiplegenomes.RAST.CDS.182 or Latilactobacillus_curvatus_ELA204096__testmultiplegenomes.RAST.CDS.1013) or Latilactobacillus_curvatus_ELA204096__testmultiplegenomes.RAST.CDS.246 | -
R_rxn03108: ATP 4 amino 2 methyl 5 phosphomethylpyrimidine phosphotransferase | ATP + H+ + 4-Amino-2-methyl-5-phosphomethylpyrimidine → ADP + 2-Methyl-4-amino-5-hydroxymethylpyrimidine diphosphate | cytosol | 2.7.4.7 | Latilactobacillus_curvatus_ELA204096__testmultiplegenomes.RAST.CDS.246 or Latilactobacillus_curvatus_ELA204096__testmultiplegenomes.RAST.CDS.182 or Latilactobacillus_curvatus_ELA204096__testmultiplegenomes.RAST.CDS.1013 | -
R_rxn02305: 2 methyl 4 amino 5 hydroxymethylpyrimidine diphosphate 4 methyl 5 2 phosphoethyl thiazole 2 methyl 4 aminopyridine 5 methenyltransferase | 4-Methyl-5-(2-phosphoethyl)-thiazole + 2-Methyl-4-amino-5-hydroxymethylpyrimidine diphosphate → Diphosphate + Thiamin monophosphate | cytosol | 2.5.1.3 | Latilactobacillus_curvatus_ELA204096__testmultiplegenomes.RAST.CDS.1011 | -
R_rxn23042: thiamine phosphate diphosphorylase | 2 H+ + 2-Methyl-4-amino-5-hydroxymethylpyrimidine diphosphate + 2-(2-Carboxy-4-methylthiazol-5-yl)ethyl phosphate → Diphosphate + CO2 + Thiamin monophosphate | cytosol | 2.5.1.3 | Latilactobacillus_curvatus_ELA204096__testmultiplegenomes.RAST.CDS.1011 | -

Genes: Latilactobacillus_curvatus_ELA204096__testmultiplegenomes.RAST.CDS.1505, Latilactobacillus_curvatus_ELA204096__testmultiplegenomes.RAST.CDS.1011, Latilactobacillus_curvatus_ELA204096__testmultiplegenomes.RAST.CDS.246, Latilactobacillus_curvatus_ELA204096__testmultiplegenomes.RAST.CDS.182, Latilactobacillus_curvatus_ELA204096__testmultiplegenomes.RAST.CDS.1013